Listeria_grayi_DSM_20601 (opencobra/cobratoolbox): Purine catabolism
Organism: Listeria grayi DSM 20601
11 reactions and 7 genes.

1. 5aizc decarboxylase
   5-amino-1-(5-phospho-D-ribosyl)imidazole-4-carboxylate + H+ -> 5-amino-1-(5-phospho-D-ribosyl)imidazole + CO2  (cytosol)
   Genes: 525367.9.peg.2472 and 525367.9.peg.2473

2. adenosine hydrolase, EC 3.2.2.1, 3.2.2.7, 3.2.2.8
   Adenosine + H2O -> Adenine + D-ribose  (cytosol)
   Genes: 525367.9.peg.35

3. Purine-Nucleoside Phosphorylase (Deoxyadenosine), EC 2.4.2.1
   2-deoxyadenosine + phosphate <-> 2-Deoxy-D-ribose 1-phosphate + Adenine  (cytosol)
   Genes: 525367.9.peg.1039 or 525367.9.peg.1691

4. Purine-Nucleoside Phosphorylase (Deoxyguanosine), EC 2.4.2.1, 2.4.2.4
   Deoxyguanosine + phosphate <-> 2-Deoxy-D-ribose 1-phosphate + Guanine  (cytosol)
   Genes: 525367.9.peg.1039 or 525367.9.peg.1691

5. Purine-Nucleoside Phosphorylase (Deoxyinosine), EC 2.4.2.1, 2.4.2.4
   Deoxyinosine + phosphate <-> 2-Deoxy-D-ribose 1-phosphate + Hypoxanthine  (cytosol)
   Genes: 525367.9.peg.1039 or 525367.9.peg.1691

6. Purine-Nucleoside Phosphorylase (Inosine), EC 2.4.2.1, 2.4.2.15
   Inosine + phosphate <-> Hypoxanthine + alpha-D-Ribose 1-phosphate  (cytosol)
   Genes: 525367.9.peg.1039 or 525367.9.peg.1691

7. Purine-Nucleoside Phosphorylase (Guanosine), EC 2.4.2.1, 2.4.2.15
   Guanosine + phosphate <-> Guanine + alpha-D-Ribose 1-phosphate  (cytosol)
   Genes: 525367.9.peg.1039 or 525367.9.peg.1691

8. R06605 (unclear reaction, KEGG)
   5-Hydroxy-2-oxo-4-ureido-2,5-dihydro-1H-imidazole-5-carboxylate + H+ -> (R)-Allantoin + CO2  (cytosol)

9. 2-oxo-4-hydroxy-4-carboxy-5-ureidoimidazoline decarboxylase
   5-Hydroxy-2-oxo-4-ureido-2,5-dihydro-1H-imidazole-5-carboxylate + H+ -> Allantoin + CO2  (cytosol)

10. RE3352C
   5-Hydroxyisourate + H2O <-> Allantoin + CO2  (cytosol)

11. xanthine phosphoribosyltransferase, EC 2.4.2.22, 2.4.2.8
   5-Phospho-alpha-D-ribose 1-diphosphate + Xanthine -> Diphosphate + Xanthosine 5-phosphate  (cytosol)
   Genes: 525367.9.peg.1758 or 525367.9.peg.2127